AGORA2 Streptococcus sobrinus TCI 16: Fatty acid synthesis
Organism: Streptococcus sobrinus TCI 16
76 reactions and 5 genes.

1. 3-oxoacyl-[acyl-carrier-protein] synthase (n-C10:0) (3OAS100), EC 2.3.1.41
   H+ + Malonyl-[acyl-carrier protein] + Octanoyl-ACP (n-C8:0ACP) -> 3-Oxodecanoyl-[acyl-carrier protein] + acyl carrier protein + CO2  (cytosol)
   Genes: IYY_RS0100100 and IYY_RS0100125

2. 3-oxoacyl-[acyl-carrier-protein] reductase (n-C10:0) (3OAR100), EC 1.1.1.100
   3-Oxodecanoyl-[acyl-carrier protein] + H+ + NADPH <-> (R)-3-Hydroxydecanoyl-[acyl-carrier protein] + NADP+  (cytosol)
   Genes: IYY_RS0110685 or IYY_RS0100120 or IYY_RS0111200

3. 10-methyl-undecanoyl-ACPmalonyl-[acyl-carrier-protein] C-acyltransferase (decarboxylating) (3OAS10M11), EC 2.3.1.41
   10-methyl-undecanoyl-ACP + H+ + Malonyl-[acyl-carrier protein] -> 12-methyl-3-oxo-tridecanoyl-ACP + acyl carrier protein + CO2  (cytosol)
   Genes: IYY_RS0100100 and IYY_RS0100125

4. 12-methyl-3-oxo-tridecanoyl-ACPNADP+ oxidoreductase (3OAR12M13), EC 1.1.1.100
   12-methyl-3-oxo-tridecanoyl-ACP + H+ + NADPH <-> 12-methyl-3-hydroxy-tridecanoyl-ACP + NADP+  (cytosol)
   Genes: IYY_RS0100120 or IYY_RS0111200 or IYY_RS0110685

5. 3-oxoacyl-[acyl-carrier-protein] synthase (n-C12:0) (3OAS120), EC 2.3.1.41
   Decanoyl-ACP (n-C10:0ACP) + H+ + Malonyl-[acyl-carrier protein] -> 3-Oxododecanoyl-[acyl-carrier protein] + acyl carrier protein + CO2  (cytosol)
   Genes: IYY_RS0100125 and IYY_RS0100100

6. 3-oxoacyl-[acyl-carrier-protein] reductase (n-C12:0) (3OAR120), EC 1.1.1.100
   3-Oxododecanoyl-[acyl-carrier protein] + H+ + NADPH <-> (R)-3-Hydroxydodecanoyl-[acyl-carrier protein] + NADP+  (cytosol)
   Genes: IYY_RS0110685 or IYY_RS0111200 or IYY_RS0100120

7. 12-methyl-tridecanoyl-ACPmalonyl-[acyl-carrier-protein] C-acyltransferase (decarboxylating) (3OAS12M13), EC 2.3.1.41
   12-methyl-tridecanoyl-ACP + H+ + Malonyl-[acyl-carrier protein] -> 14-methyl-3-oxo-pentadecanoyl-ACP + acyl carrier protein + CO2  (cytosol)
   Genes: IYY_RS0100125 and IYY_RS0100100

8. 14-methyl-3-oxo-pentadecanoyl-ACPNADP+ oxidoreductase (3OAR14M15), EC 1.1.1.100
   14-methyl-3-oxo-pentadecanoyl-ACP + H+ + NADPH <-> 14-methyl-3-hydroxy-pentadecanoyl-ACP + NADP+  (cytosol)
   Genes: IYY_RS0110685 or IYY_RS0100120 or IYY_RS0111200

9. 3-oxoacyl-[acyl-carrier-protein] synthase (n-C14:0) (3OAS140), EC 2.3.1.41
   Dodecanoyl-ACP (n-C12:0ACP) + H+ + Malonyl-[acyl-carrier protein] -> 3-Oxotetradecanoyl-[acyl-carrier protein] + acyl carrier protein + CO2  (cytosol)
   Genes: IYY_RS0100125 and IYY_RS0100100

10. 3-oxoacyl-[acyl-carrier-protein] reductase (n-C14:0) (3OAR140), EC 1.1.1.100
   3-Oxotetradecanoyl-[acyl-carrier protein] + H+ + NADPH <-> (R)-3-Hydroxytetradecanoyl-[acyl-carrier protein] + NADP+  (cytosol)
   Genes: IYY_RS0110685 or IYY_RS0100120 or IYY_RS0111200

11. 3-oxoacyl-[acyl-carrier-protein] synthase (n-C16:0) (3OAS160), EC 2.3.1.41
   H+ + Malonyl-[acyl-carrier protein] + Myristoyl-ACP (n-C14:0ACP) -> 3-Oxohexadecanoyl-[acyl-carrier protein] + acyl carrier protein + CO2  (cytosol)
   Genes: IYY_RS0100100 and IYY_RS0100125

12. 3-oxoacyl-[acyl-carrier-protein] reductase (n-C16:0) (3OAR160), EC 1.1.1.100
   3-Oxohexadecanoyl-[acyl-carrier protein] + H+ + NADPH <-> R-3-hydroxypalmitoyl-[acyl-carrier protein] + NADP+  (cytosol)
   Genes: IYY_RS0100120 or IYY_RS0111200 or IYY_RS0110685

13. 3-oxoacyl-[acyl-carrier-protein] synthase (n-C18:0) (3OAS180), EC 2.3.1.41
   H+ + Malonyl-[acyl-carrier protein] + Palmitoyl-ACP (n-C16:0ACP) -> 3-Oxooctadecanoyl-[acyl-carrier protein] + acyl carrier protein + CO2  (cytosol)
   Genes: IYY_RS0100125 and IYY_RS0100100

14. 3-oxoacyl-[acyl-carrier-protein] reductase (n-C18:0) (3OAR180), EC 1.1.1.100
   3-Oxooctadecanoyl-[acyl-carrier protein] + H+ + NADPH <-> (R)-3-Hydroxyoctadecanoyl-[acyl-carrier protein] + NADP+  (cytosol)
   Genes: IYY_RS0111200 or IYY_RS0100120 or IYY_RS0110685

15. 2-methylpropionyl-ACPmalonyl-[acyl-carrier-protein] C-acyltransferase (decarboxylating) (3OAS2M3), EC 2.3.1.41
   2-methylpropionyl-ACP,isobutyryl-ACP + H+ + Malonyl-[acyl-carrier protein] -> 4-methyl-3-oxo-pentanoyl-ACP + acyl carrier protein + CO2  (cytosol)
   Genes: IYY_RS0100100 and IYY_RS0100125

16. 4-methyl-3-oxo-pentanoyl-ACPNADP+ oxidoreductase (3OAR4M5), EC 1.1.1.100
   4-methyl-3-oxo-pentanoyl-ACP + H+ + NADPH <-> 4-methyl-3-hydroxy-pentanoyl-ACP + NADP+  (cytosol)
   Genes: IYY_RS0110685 or IYY_RS0111200 or IYY_RS0100120

17. 3-methylbutanoyl-ACPmalonyl-[acyl-carrier-protein] C-acyltransferase (decarboxylating) (3OAS3M4), EC 2.3.1.41
   3-methylbutanoyl-ACP,isovaleryl-ACP + H+ + Malonyl-[acyl-carrier protein] -> 5-methyl-3-oxo-hexanoyl-ACP + acyl carrier protein + CO2  (cytosol)
   Genes: IYY_RS0100125 and IYY_RS0100100

18. 5-methyl-3-oxo-hexanoyl-ACPNADP+ oxidoreductase (3OAR5M6), EC 1.1.1.100
   5-methyl-3-oxo-hexanoyl-ACP + H+ + NADPH <-> 5-methyl-3-hydroxy-hexanoyl-ACP + NADP+  (cytosol)
   Genes: IYY_RS0100120 or IYY_RS0111200 or IYY_RS0110685

19. 5-methyl-3-hydroxy-hexanoyl-ACP hydro-lyase (3HAD5M6), EC 4.2.1.59
   5-methyl-3-hydroxy-hexanoyl-ACP -> 5-methyl-trans-hex-2-enoyl-ACP + H2O  (cytosol)

20. 5-methyl-trans-hex-2-enoyl-ACPNAD+ oxidoreductase (A-specific) (EAR5M6x), EC 1.3.1.9
   5-methyl-trans-hex-2-enoyl-ACP + H+ + NADH -> 5-methyl-hexanoyl-ACP + NAD+  (cytosol)

21. 5-methyl-hexanoyl-ACPmalonyl-[acyl-carrier-protein] C-acyltransferase (decarboxylating) (3OAS5M6), EC 2.3.1.41
   5-methyl-hexanoyl-ACP + H+ + Malonyl-[acyl-carrier protein] -> 7-methyl-3-oxo-octanoyl-ACP + acyl carrier protein + CO2  (cytosol)
   Genes: IYY_RS0100125 and IYY_RS0100100

22. 7-methyl-3-oxo-octanoyl-ACPNADP+ oxidoreductase (3OAR7M8), EC 1.1.1.100
   7-methyl-3-oxo-octanoyl-ACP + H+ + NADPH <-> 7-methyl-3-hydroxy-octanoyl-ACP + NADP+  (cytosol)
   Genes: IYY_RS0110685 or IYY_RS0100120 or IYY_RS0111200

23. 7-methyl-3-hydroxy-octanoyl-ACP hydro-lyase (3HAD7M8), EC 4.2.1.59
   7-methyl-3-hydroxy-octanoyl-ACP -> 7-methyl-trans-oct-2-enoyl-ACP + H2O  (cytosol)

24. 7-methyl-trans-oct-2-enoyl-ACPNAD+ oxidoreductase (A-specific) (EAR7M8x), EC 1.3.1.9
   7-methyl-trans-oct-2-enoyl-ACP + H+ + NADH -> 7-methyl-octanoyl-ACP + NAD+  (cytosol)

25. 7-methyl-octanoyl-ACPmalonyl-[acyl-carrier-protein] C-acyltransferase (decarboxylating) (3OAS7M8), EC 2.3.1.41
   7-methyl-octanoyl-ACP + H+ + Malonyl-[acyl-carrier protein] -> 9-methyl-3-oxo-decanoyl-ACP + acyl carrier protein + CO2  (cytosol)
   Genes: IYY_RS0100125 and IYY_RS0100100

26. 9-methyl-3-oxo-decanoyl-ACPNADP+ oxidoreductase (3OAR9M10), EC 1.1.1.100
   9-methyl-3-oxo-decanoyl-ACP + H+ + NADPH <-> 9-methyl-3-hydroxy-decanoyl-ACP + NADP+  (cytosol)
   Genes: IYY_RS0111200 or IYY_RS0100120 or IYY_RS0110685

27. 9-methyl-3-hydroxy-decanoyl-ACP hydro-lyase (3HAD9M10), EC 4.2.1.59
   9-methyl-3-hydroxy-decanoyl-ACP -> 9-methyl-trans-dec-2-enoyl-ACP + H2O  (cytosol)

28. 9-methyl-trans-dec-2-enoyl-ACPNAD+ oxidoreductase (A-specific) (EAR9M10x), EC 1.3.1.9
   9-methyl-trans-dec-2-enoyl-ACP + H+ + NADH -> 9-methyl-decanoyl-ACP + NAD+  (cytosol)

29. 9-methyl-decanoyl-ACPmalonyl-[acyl-carrier-protein] C-acyltransferase (decarboxylating) (3OAS9M10), EC 2.3.1.41
   9-methyl-decanoyl-ACP + H+ + Malonyl-[acyl-carrier protein] -> 11-methyl-3-oxo-dodecanoyl-ACP + acyl carrier protein + CO2  (cytosol)
   Genes: IYY_RS0100100 and IYY_RS0100125

30. 11-methyl-3-oxo-dodecanoyl-ACPNADP+ oxidoreductase (3OAR11M12), EC 1.1.1.100
   11-methyl-3-oxo-dodecanoyl-ACP + H+ + NADPH <-> 11-methyl-3-hydroxy-dodecanoyl-ACP + NADP+  (cytosol)
   Genes: IYY_RS0110685 or IYY_RS0100120 or IYY_RS0111200

31. 11-methyl-3-hydroxy-dodecanoyl-ACP hydro-lyase (3HAD11M12), EC 4.2.1.59
   11-methyl-3-hydroxy-dodecanoyl-ACP -> 11-methyl-trans-dodec-2-enoyl-ACP + H2O  (cytosol)

32. 11-methyl-trans-dodec-2-enoyl-ACPNAD+ oxidoreductase (A-specific) (EAR11M12x), EC 1.3.1.9
   11-methyl-trans-dodec-2-enoyl-ACP + H+ + NADH -> 11-methyl-dodecanoyl-ACP + NAD+  (cytosol)

33. 11-methyl-dodecanoyl-ACPmalonyl-[acyl-carrier-protein] C-acyltransferase (decarboxylating) (3OAS11M12), EC 2.3.1.41
   11-methyl-dodecanoyl-ACP + H+ + Malonyl-[acyl-carrier protein] -> 13-methyl-3-oxo-tetra-decanoyl-ACP + acyl carrier protein + CO2  (cytosol)
   Genes: IYY_RS0100125 and IYY_RS0100100

34. 13-methyl-3-oxo-tetra-decanoyl-ACPNADP+ oxidoreductase (3OAR13M14), EC 1.1.1.100
   13-methyl-3-oxo-tetra-decanoyl-ACP + H+ + NADPH <-> 13-methyl-3-hydroxy-tetra-decanoyl-ACP + NADP+  (cytosol)
   Genes: IYY_RS0111200 or IYY_RS0100120 or IYY_RS0110685

35. 13-methyl-3-hydroxy-tetra-decanoyl-ACP hydro-lyase (3HAD13M14), EC 4.2.1.59
   13-methyl-3-hydroxy-tetra-decanoyl-ACP -> 13-methyl-trans-tetra-dec-2-enoyl-ACP + H2O  (cytosol)

36. 13-methyl-trans-tetra-dec-2-enoyl-ACPNAD+ oxidoreductase (A-specific) (EAR13M14x), EC 1.3.1.9
   13-methyl-trans-tetra-dec-2-enoyl-ACP + H+ + NADH -> 13-methyl-tetra-decanoyl-ACP + NAD+  (cytosol)

37. 13-methyl-tetra-decanoyl-ACPmalonyl-[acyl-carrier-protein] C-acyltransferase (decarboxylating) (3OAS13M14), EC 2.3.1.41
   13-methyl-tetra-decanoyl-ACP + H+ + Malonyl-[acyl-carrier protein] -> 15-methyl-3-oxo-hexa-decanoyl-ACP + acyl carrier protein + CO2  (cytosol)
   Genes: IYY_RS0100125 and IYY_RS0100100

38. 15-methyl-3-oxo-hexa-decanoyl-ACPNADP+ oxidoreductase (3OAR15M16), EC 1.1.1.100
   15-methyl-3-oxo-hexa-decanoyl-ACP + H+ + NADPH <-> 15-methyl-3-hydroxy-hexa-decanoyl-ACP + NADP+  (cytosol)
   Genes: IYY_RS0111200 or IYY_RS0100120 or IYY_RS0110685

39. 15-methyl-3-hydroxy-hexa-decanoyl-ACP hydro-lyase (3HAD15M16), EC 4.2.1.59
   15-methyl-3-hydroxy-hexa-decanoyl-ACP -> 15-methyl-trans-hexa-dec-2-enoyl-ACP + H2O  (cytosol)

40. 15-methyl-trans-hexa-dec-2-enoyl-ACPNAD+ oxidoreductase (A-specific) (EAR15M16x), EC 1.3.1.9
   15-methyl-trans-hexa-dec-2-enoyl-ACP + H+ + NADH -> 15-methyl-hexa-decanoyl-ACP + NAD+  (cytosol)

41. 4-methyl-3-oxo-hexanoyl-ACPmalonyl-[acyl-carrier-protein] C-acyltransferase (decarboxylating) (3OAS4M3O6), EC 2.3.1.41
   2-methylbutanoyl-ACP,2-methylbutyryl-ACP + H+ + Malonyl-[acyl-carrier protein] -> 4-methyl-3-oxo-hexanoyl-ACP + acyl carrier protein + CO2  (cytosol)
   Genes: IYY_RS0100125 and IYY_RS0100100

42. 4-methyl-3-oxo-hexanoyl-ACPNADP+ oxidoreductase (3OAR4M6), EC 1.1.1.100
   4-methyl-3-oxo-hexanoyl-ACP + H+ + NADPH <-> 4-methyl-3-hydroxy-hexanoyl-ACP + NADP+  (cytosol)
   Genes: IYY_RS0100120 or IYY_RS0111200 or IYY_RS0110685

43. 4-methyl-3-hydroxy-hexanoyl-ACP hydro-lyase (3HAD4M6), EC 4.2.1.59
   4-methyl-3-hydroxy-hexanoyl-ACP -> 4-methyl-trans-hex-2-enoyl-ACP + H2O  (cytosol)

44. 4-methyl-trans-hex-2-enoyl-ACPNAD+ oxidoreductase (A-specific) (EAR4M6x), EC 1.3.1.9
   4-methyl-trans-hex-2-enoyl-ACP + H+ + NADH -> 4-methyl-hexanoyl-ACP + NAD+  (cytosol)

45. 4-methyl-hexanoyl-ACPmalonyl-[acyl-carrier-protein] C-acyltransferase (decarboxylating) (3OAS4M6), EC 2.3.1.41
   4-methyl-hexanoyl-ACP + H+ + Malonyl-[acyl-carrier protein] -> 6-methyl-3-oxo-octanoyl-ACP + acyl carrier protein + CO2  (cytosol)
   Genes: IYY_RS0100100 and IYY_RS0100125

46. 6-methyl-3-oxo-octanoyl-ACPNADP+ oxidoreductase (3OAR6M8), EC 1.1.1.100
   6-methyl-3-oxo-octanoyl-ACP + H+ + NADPH <-> 6-methyl-3-hydroxy-octanoyl-ACP + NADP+  (cytosol)
   Genes: IYY_RS0110685 or IYY_RS0100120 or IYY_RS0111200

47. 6-methyl-3-hydroxy-octanoyl-ACP hydro-lyase (3HAD6M8), EC 4.2.1.59
   6-methyl-3-hydroxy-octanoyl-ACP -> 6-methyl-trans-oct-2-enoyl-ACP + H2O  (cytosol)

48. 6-methyl-trans-oct-2-enoyl-ACPNAD+ oxidoreductase (A-specific) (EAR6M8x), EC 1.3.1.9
   6-methyl-trans-oct-2-enoyl-ACP + H+ + NADH -> 6-methyl-octanoyl-ACP + NAD+  (cytosol)

49. 6-methyl-octanoyl-ACPmalonyl-[acyl-carrier-protein] C-acyltransferase (decarboxylating) (3OAS6M8), EC 2.3.1.41
   6-methyl-octanoyl-ACP + H+ + Malonyl-[acyl-carrier protein] -> 8-methyl-3-oxo-decanoyl-ACP + acyl carrier protein + CO2  (cytosol)
   Genes: IYY_RS0100125 and IYY_RS0100100

50. 8-methyl-3-oxo-decanoyl-ACPNADP+ oxidoreductase (3OAR8M10), EC 1.1.1.100
   8-methyl-3-oxo-decanoyl-ACP + H+ + NADPH <-> 8-methyl-3-hydroxy-decanoyl-ACP + NADP+  (cytosol)
   Genes: IYY_RS0110685 or IYY_RS0100120 or IYY_RS0111200

51. 8-methyl-3-hydroxy-decanoyl-ACP hydro-lyase (3HAD8M10), EC 4.2.1.59
   8-methyl-3-hydroxy-decanoyl-ACP -> 8-methyl-trans-dec-2-enoyl-ACP + H2O  (cytosol)

52. 8-methyl-trans-dec-2-enoyl-ACPNAD+ oxidoreductase (A-specific) (EAR8M10x), EC 1.3.1.9
   8-methyl-trans-dec-2-enoyl-ACP + H+ + NADH -> 8-methyl-decanoyl-ACP + NAD+  (cytosol)

53. 8-methyl-decanoyl-ACPmalonyl-[acyl-carrier-protein] C-acyltransferase (decarboxylating) (3OAS8M10), EC 2.3.1.41
   8-methyl-decanoyl-ACP + H+ + Malonyl-[acyl-carrier protein] -> 10-methyl-3-oxo-dodecanoyl-ACP + acyl carrier protein + CO2  (cytosol)
   Genes: IYY_RS0100100 and IYY_RS0100125

54. 10-methyl-3-oxo-dodecanoyl-ACPNADP+ oxidoreductase (3OAR10M12), EC 1.1.1.100
   10-methyl-3-oxo-dodecanoyl-ACP + H+ + NADPH <-> 10-methyl-3-hydroxy-dodecanoyl-ACP + NADP+  (cytosol)
   Genes: IYY_RS0111200 or IYY_RS0100120 or IYY_RS0110685

55. 10-methyl-3-hydroxy-dodecanoyl-ACP hydro-lyase (3HAD10M12), EC 4.2.1.59
   10-methyl-3-hydroxy-dodecanoyl-ACP -> 10-methyl-trans-dodec-2-enoyl-ACP + H2O  (cytosol)

56. 10-methyl-trans-dodec-2-enoyl-ACPNAD+ oxidoreductase (A-specific) (EAR10M12x), EC 1.3.1.9
   10-methyl-trans-dodec-2-enoyl-ACP + H+ + NADH -> 10-methyl-dodecanoyl-ACP + NAD+  (cytosol)

57. 10-methyl-dodecanoyl-ACPmalonyl-[acyl-carrier-protein] C-acyltransferase (decarboxylating) (3OAS10M12), EC 2.3.1.41
   10-methyl-dodecanoyl-ACP + H+ + Malonyl-[acyl-carrier protein] -> 12-methyl-3-oxo-tetra-decanoyl-ACP + acyl carrier protein + CO2  (cytosol)
   Genes: IYY_RS0100125 and IYY_RS0100100

58. 12-methyl-3-oxo-tetra-decanoyl-ACPNADP+ oxidoreductase (3OAR12M14), EC 1.1.1.100
   12-methyl-3-oxo-tetra-decanoyl-ACP + H+ + NADPH <-> 12-methyl-3-hydroxy-tetra-decanoyl-ACP + NADP+  (cytosol)
   Genes: IYY_RS0110685 or IYY_RS0100120 or IYY_RS0111200

59. 12-methyl-3-hydroxy-tetra-decanoyl-ACP hydro-lyase (3HAD12M14), EC 4.2.1.59
   12-methyl-3-hydroxy-tetra-decanoyl-ACP -> 12-methyl-trans-tetra-dec-2-enoyl-ACP + H2O  (cytosol)

60. 12-methyl-trans-tetra-dec-2-enoyl-ACPNAD+ oxidoreductase (A-specific) (EAR12M14x), EC 1.3.1.9
   12-methyl-trans-tetra-dec-2-enoyl-ACP + H+ + NADH -> 12-methyl-tetra-decanoyl-ACP + NAD+  (cytosol)

61. 12-methyl-tetra-decanoyl-ACPmalonyl-[acyl-carrier-protein] C-acyltransferase (decarboxylating) (3OAS12M14), EC 2.3.1.41
   12-methyl-tetra-decanoyl-ACP + H+ + Malonyl-[acyl-carrier protein] -> 14-methyl-3-oxo-hexa-decanoyl-ACP + acyl carrier protein + CO2  (cytosol)
   Genes: IYY_RS0100125 and IYY_RS0100100

62. 14-methyl-3-oxo-hexa-decanoyl-ACPNADP+ oxidoreductase (3OAR14M16), EC 1.1.1.100
   14-methyl-3-oxo-hexa-decanoyl-ACP + H+ + NADPH <-> 14-methyl-3-hydroxy-hexa-decanoyl-ACP + NADP+  (cytosol)
   Genes: IYY_RS0111200 or IYY_RS0100120 or IYY_RS0110685

63. 14-methyl-3-hydroxy-hexa-decanoyl-ACP hydro-lyase (3HAD14M16), EC 4.2.1.59
   14-methyl-3-hydroxy-hexa-decanoyl-ACP -> 14-methyl-trans-hexa-dec-2-enoyl-ACP + H2O  (cytosol)

64. 14-methyl-trans-hexa-dec-2-enoyl-ACPNAD+ oxidoreductase (A-specific) (EAR14M16x), EC 1.3.1.9
   14-methyl-trans-hexa-dec-2-enoyl-ACP + H+ + NADH -> 14-methyl-hexa-decanoyl-ACP + NAD+  (cytosol)

65. 4-methyl-pentanoyl-ACPmalonyl-[acyl-carrier-protein] C-acyltransferase (decarboxylating) (3OAS4M5), EC 2.3.1.41
   4-methyl-pentanoyl-ACP + H+ + Malonyl-[acyl-carrier protein] -> 6-methyl-3-oxo-heptanoyl-ACP + acyl carrier protein + CO2  (cytosol)
   Genes: IYY_RS0100125 and IYY_RS0100100

66. 6-methyl-3-oxo-heptanoyl-ACPNADP+ oxidoreductase (3OAR6M7), EC 1.1.1.100
   6-methyl-3-oxo-heptanoyl-ACP + H+ + NADPH <-> 6-methyl-3-hydroxy-heptanoyl-ACP + NADP+  (cytosol)
   Genes: IYY_RS0100120 or IYY_RS0111200 or IYY_RS0110685

67. 3-oxoacyl-[acyl-carrier-protein] synthase (n-C6:0) (3OAS60), EC 2.3.1.41
   Butyryl-ACP (n-C4:0ACP) + H+ + Malonyl-[acyl-carrier protein] -> 3-Oxohexanoyl-[acyl-carrier protein] + acyl carrier protein + CO2  (cytosol)
   Genes: IYY_RS0100100 and IYY_RS0100125

68. 3-oxoacyl-[acyl-carrier-protein] reductase (n-C6:0) (3OAR60), EC 1.1.1.100
   3-Oxohexanoyl-[acyl-carrier protein] + H+ + NADPH <-> (R)-3-Hydroxyhexanoyl-[acyl-carrier protein] + NADP+  (cytosol)
   Genes: IYY_RS0100120 or IYY_RS0111200 or IYY_RS0110685

69. 6-methyl-heptanoyl-ACPmalonyl-[acyl-carrier-protein] C-acyltransferase (decarboxylating) (3OAS6M7), EC 2.3.1.41
   6-methyl-heptanoyl-ACP + H+ + Malonyl-[acyl-carrier protein] -> 8-methyl-3-oxo-nonanoyl-ACP + acyl carrier protein + CO2  (cytosol)
   Genes: IYY_RS0100100 and IYY_RS0100125

70. 8-methyl-3-oxo-nonanoyl-ACPNADP+ oxidoreductase (3OAR8M9), EC 1.1.1.100
   8-methyl-3-oxo-nonanoyl-ACP + H+ + NADPH <-> 8-methyl-3-hydroxy-nonanoyl-ACP + NADP+  (cytosol)
   Genes: IYY_RS0110685 or IYY_RS0100120 or IYY_RS0111200

71. 3-oxoacyl-[acyl-carrier-protein] synthase (n-C8:0) (3OAS80), EC 2.3.1.41
   H+ + Hexanoyl-ACP (n-C6:0ACP) + Malonyl-[acyl-carrier protein] -> 3-Oxooctanoyl-[acyl-carrier protein] + acyl carrier protein + CO2  (cytosol)
   Genes: IYY_RS0100125 and IYY_RS0100100

72. 3-oxoacyl-[acyl-carrier-protein] reductase (n-C8:0) (3OAR80), EC 1.1.1.100
   3-Oxooctanoyl-[acyl-carrier protein] + H+ + NADPH <-> (R)-3-Hydroxyoctanoyl-[acyl-carrier protein] + NADP+  (cytosol)
   Genes: IYY_RS0110685 or IYY_RS0111200 or IYY_RS0100120

73. 8-methyl-nonanoyl-ACPmalonyl-[acyl-carrier-protein] C-acyltransferase (decarboxylating) (3OAS8M9), EC 2.3.1.41
   8-methyl-nonanoyl-ACP + H+ + Malonyl-[acyl-carrier protein] -> 10-methyl-3-oxo-undecanoyl-ACP + acyl carrier protein + CO2  (cytosol)
   Genes: IYY_RS0100125 and IYY_RS0100100

74. 10-methyl-3-oxo-undecanoyl-ACPNADP+ oxidoreductase (3OAR10M11), EC 1.1.1.100
   10-methyl-3-oxo-undecanoyl-ACP + H+ + NADPH <-> 10-methyl-3-hydroxy-undecanoyl-ACP + NADP+  (cytosol)
   Genes: IYY_RS0110685 or IYY_RS0111200 or IYY_RS0100120

75. beta-ketoacyl-ACP synthase (KAS14), EC 2.3.1.41
   Acetyl-ACP + H+ + Malonyl-[acyl-carrier protein] -> acyl carrier protein + Acetoacetyl-ACP + CO2  (cytosol)
   Genes: IYY_RS0100125 and IYY_RS0100100

76. 3-oxoacyl-[acyl-carrier-protein] reductase (n-C4:0) (3OAR40), EC 1.1.1.100
   Acetoacetyl-ACP + H+ + NADPH <-> (3R)-3-Hydroxyacyl-[acyl-carrier protein] + NADP+  (cytosol)
   Genes: IYY_RS0100120 or IYY_RS0111200 or IYY_RS0110685